# De Novo Triacylglycerol Biosynthesis TG(18:0/20:3(8Z,11Z,14Z)/20:4(5Z,8Z,11Z,14Z)) (SMP0066007, PW067017)

Organism: Mus musculus
Category: Metabolic

## Summary
A triglyceride (TG, triacylglycerol, TAG, or triacylglyceride) is an ester derived from glycerol and three fatty acids. Triglycerides are the main constituents of body fat in humans and other animals, as well as vegetable fat. They are also present in the blood to enable the bidirectional transference of adipose fat and blood glucose from the liver, and are a major component of human skin oils (Wikipedia). De novo biosynthesis of triglycerides is also known as the phosphatidic acid pathway, and it is mainly associated with the liver and adipose tissue. All membrane-localized enzymes are coloured dark green in the image. First, dihydroxyacetone phosphate (or glycerone phosphate) from glycolysis is used by the cytosolic enzyme glycerol-3-phosphate dehydrogenase [NAD(+)] to synthesize sn-glycerol 3-phosphate. Second, the mitochondrial outer membrane enzyme glycerol-3-phosphate acyltransferase esterifies an acyl-group to the sn-1 position of sn-glycerol 3-phosphate to form 1-acyl-sn-glycerol 3-phosphate (lysophosphatidic acid or LPA). The next three steps are localized to the endoplasmic reticulum membrane. The enzyme 1-acyl-sn-glycerol-3-phosphate acyltransferase converts LPA into phosphatidic acid (1,2-diacyl-sn-glycerol 3-phosphate) by esterifying an acyl-group to the sn-2 position of the glycerol backbone. Next, magnesium-dependent phosphatidate phosphatase catalyzes the conversion of phosphatidic acid into diacylglycerol. Last, the enzyme diacylglycerol O-acyltransferase synthesizes triacylglycerol from diacylglycerol and a fatty acyl-CoA.

## Reactions and transport
1. NADH + Dihydroxyacetone phosphate + Hydrogen Ion => NAD + Glycerol 3-phosphate; enzyme: Glycerol-3-phosphate dehydrogenase [NAD(+)], cytoplasmic (Gpd1)
2. Stearoyl-CoA + Glycerol 3-phosphate => Coenzyme A + LPA(18:0/0:0); enzyme: Glycerol-3-phosphate acyltransferase 1, mitochondrial (Gpam)
3. Transport: LPA(18:0/0:0) [Mitochondrial Outer Membrane] => LPA(18:0/0:0) [Endoplasmic Reticulum Membrane]
4. LPA(18:0/0:0) + Dihomo-gamma-Linolenoyl-CoA => Coenzyme A + PA(18:0/20:3(8Z,11Z,14Z)); enzyme: 1-acyl-sn-glycerol-3-phosphate acyltransferase beta (Agpat2)
5. Water + PA(18:0/20:3(8Z,11Z,14Z)) => DG(18:0/20:3(8Z,11Z,14Z)/0:0) + Phosphate; enzyme: Phosphatidate phosphatase LPIN1 (Lpin1)
6. Arachidonyl-CoA + DG(18:0/20:3(8Z,11Z,14Z)/0:0) => Coenzyme A + TG(18:0/20:3(8Z,11Z,14Z)/20:4(5Z,8Z,11Z,14Z)); enzyme: Diacylglycerol O-acyltransferase 1 (Dgat1)

## Linked pathways
Glycolysis via Dihydroxyacetone phosphate

## Proteins
Diacylglycerol O-acyltransferase 1 (Dgat1, Q9Z2A7); Glycerol-3-phosphate acyltransferase 1, mitochondrial (Gpam, Q61586); Phosphatidate phosphatase LPIN1 (Lpin1, Q91ZP3); 1-acyl-sn-glycerol-3-phosphate acyltransferase beta (Agpat2, Q8K3K7); Glycerol-3-phosphate dehydrogenase [NAD(+)], cytoplasmic (Gpd1, P13707)

## Metabolites
Arachidonyl-CoA; Coenzyme A; DG(18:0/20:3(8Z,11Z,14Z)/0:0); Dihomo-gamma-Linolenoyl-CoA; Dihydroxyacetone phosphate; Glycerol 3-phosphate; Hydrogen Ion; LPA(18:0/0:0); NAD; NADH; PA(18:0/20:3(8Z,11Z,14Z)); Phosphate; Stearoyl-CoA; TG(18:0/20:3(8Z,11Z,14Z)/20:4(5Z,8Z,11Z,14Z)); Water